AGORA2 Lactobacillus acidophilus NCFM: Peptide metabolism
Organism: Lactobacillus acidophilus NCFM
18 reactions and 2 genes.
Reactions are grouped by the subsystem they have in other AGORA2 strains.

1. Hydrolysis of L-alanyl-L-aspartate (ALAASP1c), EC 3.4.11.23
   L-alanyl-L-aspartate + H2O ⇌ L-alanine + L-aspartate  (cytoplasm)
   Genes: 272621.20.peg.1284 or 272621.20.peg.605

2. Hydrolysis of L-alanyl-L-glutamine (ALAGLN1c), EC 3.4.11.23
   L-alanyl-L-glutamine + H2O ⇌ L-alanine + L-glutamine  (cytoplasm)
   Genes: 272621.20.peg.1284 or 272621.20.peg.605

3. Hydrolysis of L-alanyl-L-glutamate (ALAGLU1c), EC 3.4.11.23
   L-alanyl-L-glutamate + H2O ⇌ L-alanine + L-glutamate  (cytoplasm)
   Genes: 272621.20.peg.1284 or 272621.20.peg.605

4. Hydrolysis of L-alanylglycine (ALAGLY1c), EC 3.4.11.23
   L-alanylglycine + H2O ⇌ L-alanine + Glycine  (cytoplasm)
   Genes: 272621.20.peg.1284 or 272621.20.peg.605

5. Hydrolysis of L-alanyl-L-histidine (ALAHIS1c), EC 3.4.11.23
   L-alanyl-L-histidine + H2O ⇌ L-alanine + L-histidine  (cytoplasm)
   Genes: 272621.20.peg.1284 or 272621.20.peg.605

6. Hydrolysis of L-alanyl-L-leucine (ALALEU1c), EC 3.4.11.23
   L-alanyl-L-leucine + H2O ⇌ L-alanine + L-leucine  (cytoplasm)
   Genes: 272621.20.peg.1284 or 272621.20.peg.605

7. Hydrolysis of L-alanyl-L-threonine (ALATHR1c), EC 3.4.11.23
   L-alanyl-L-threonine + H2O ⇌ L-alanine + L-threonine  (cytoplasm)
   Genes: 272621.20.peg.1284 or 272621.20.peg.605

8. Hydrolysis of L-methionyl-L-alanine (METALA1c), EC 3.4.11.23
   H2O + L-methionyl-L-alanine ⇌ L-alanine + L-methionine  (cytoplasm)
   Genes: 272621.20.peg.1284 or 272621.20.peg.605

9. Hydrolysis of Glycyl-L-methionine (GLYMET1c), EC 3.4.11.23
   Glycyl-L-methionine + H2O ⇌ Glycine + L-methionine  (cytoplasm)
   Genes: 272621.20.peg.1284 or 272621.20.peg.605

10. Hydrolysis of Glycyl-L-asparagine (GLYASN1c), EC 3.4.11.23
   Glycyl-L-asparagine + H2O ⇌ L-asparagine + Glycine  (cytoplasm)
   Genes: 272621.20.peg.1284 or 272621.20.peg.605

11. Hydrolysis of Glycyl-L-aspartate (GLYASP1c), EC 3.4.11.23
   Glycyl-L-aspartate + H2O ⇌ L-aspartate + Glycine  (cytoplasm)
   Genes: 272621.20.peg.1284 or 272621.20.peg.605

12. Hydrolysis of Glycyl-L-glutamine (GLYGLN1c), EC 3.4.11.23
   Glycyl-L-glutamine + H2O ⇌ L-glutamine + Glycine  (cytoplasm)
   Genes: 272621.20.peg.1284 or 272621.20.peg.605

13. Hydrolysis of Glycyl-L-glutamate (GLYGLU1c), EC 3.4.11.23
   Glycyl-L-glutamate + H2O ⇌ L-glutamate + Glycine  (cytoplasm)
   Genes: 272621.20.peg.1284 or 272621.20.peg.605

14. Hydrolysis of Glycylleucine (GLYLEUHYDROc), EC 3.4.11.2
   Glycylleucine + H2O ⇌ Glycine + L-leucine  (cytoplasm)
   Genes: 272621.20.peg.1284 or 272621.20.peg.605

15. Hydrolysis of Glycylphenylalanine (GLYPHEHYc), EC 3.4.11.2
   Glycylphenylalanine + H2O ⇌ Glycine + L-phenylalanine  (cytoplasm)
   Genes: 272621.20.peg.1284 or 272621.20.peg.605

16. Hydrolysis of Prolylglycine (GLYPROPRO1c), EC 3.4.13.18
   Glycylproline + H2O ⇌ Glycine + L-proline  (cytoplasm)
   Genes: 272621.20.peg.1284 or 272621.20.peg.605

17. Hydrolysis of Glycyl-L-tyrosine (GLYTYR1c), EC 3.4.11.23
   Glycyl-L-tyrosine + H2O ⇌ Glycine + L-tyrosine  (cytoplasm)
   Genes: 272621.20.peg.1284 or 272621.20.peg.605

18. Gly-Cys aminopeptidase (AMPTASEGC)
   Gly-Cys + H2O → L-cysteine + Glycine  (cytoplasm)
   Genes: 272621.20.peg.1284 or 272621.20.peg.605

Genes: 272621.20.peg.1284, 272621.20.peg.605